MGYG000320354.gff (ParkinsonLab/ChickenGIT_modeling): Purine metabolism
Organism: an organism or community that the file does not name
19 reactions.
The model file names no subsystems; reactions are grouped by the subsystem or pathway that their identifiers have in BiGG, VMH, KEGG or MetaCyc, so a group may be only a fragment of its pathway.

1. ATP:AMP phosphotransferase (rxn00097_c0), EC 2.7.4.3
   ATP + H+ + AMP ⇌ 2 ADP  (cytosol)

2. ATP:adenosine 5'-phosphotransferase (rxn00134_c0), EC 2.7.1.20, 2.7.1.74
   ATP + Adenosine → ADP + H+ + AMP  (cytosol)

3. ATP:GDP phosphotransferase (rxn00237_c0), EC 2.7.4.6
   ATP + GDP ⇌ ADP + GTP  (cytosol)

4. IMP 1,2-hydrolase (decyclizing) (rxn00832_c0), EC 2.1.2.3, 3.5.4.10
   H2O + IMP ⇌ FAICAR  (cytosol)

5. 10-Formyltetrahydrofolate:5'-phosphoribosyl-5-amino-4-imidazolecarboxamide formyltransferase (rxn03137_c0), EC 2.1.2.3
   10-Formyltetrahydrofolate + AICAR ⇌ Tetrahydrofolate + FAICAR  (cytosol)

6. 10-Formyltetrahydrofolate:5'-phosphoribosylglycinamide formyltransferase (rxn03004_c0), EC 2.1.2.2
   10-Formyltetrahydrofolate + GAR ⇌ H+ + Tetrahydrofolate + N-Formyl-GAR  (cytosol)

7. 5'-Phosphoribosylformylglycinamide:L-glutamine amido-ligase (ADP-forming) (rxn03084_c0), EC 6.3.5.3
   H2O + ATP + L-Glutamine + N-Formyl-GAR → ADP + Phosphate + H+ + L-Glutamate + 5'-Phosphoribosylformylglycinamidine  (cytosol)

8. 2-(Formamido)-N1-(5-phosphoribosyl)acetamidine cyclo-ligase (ADP-forming) (rxn02937_c0), EC 6.3.3.1
   ATP + 5'-Phosphoribosylformylglycinamidine → ADP + Phosphate + H+ + AIR  (cytosol)

9. IMP:NAD+ oxidoreductase (rxn00834_c0), EC 1.1.1.205
   H2O + NAD + IMP ⇌ H+ + NADH + XMP  (cytosol)

10. Xanthosine-5'-phosphate:ammonia ligase (AMP-forming) (rxn00916_c0), EC 6.3.4.1, 6.3.5.2
   ATP + NH3 + XMP → 3 H+ + PPi + AMP + GMP  (cytosol)

11. ATP:GMP phosphotransferase (rxn00239_c0), EC 2.7.4.8
   ATP + H+ + GMP ⇌ ADP + GDP  (cytosol)

12. IMP:L-aspartate ligase (GDP-forming) (rxn00838_c0), EC 6.3.4.4
   GTP + L-Aspartate + IMP → Phosphate + 2 H+ + GDP + Adenylosuccinate  (cytosol)

13. N6-(1,2-dicarboxyethyl)AMP AMP-lyase (fumarate-forming) (rxn00800_c0), EC 4.3.2.2
   Adenylosuccinate ⇌ AMP + Fumarate  (cytosol)

14. 1-(5'-Phosphoribosyl)-5-amino-4-(N-succinocarboxamide)-imidazole AMP-lyase (rxn03136_c0), EC 4.3.2.2
   SAICAR ⇌ H+ + Fumarate + AICAR  (cytosol)

15. ATP:dAMP phosphotransferase (rxn01127_c0), EC 2.7.4.3
   ATP + H+ + dAMP ⇌ ADP + dADP  (cytosol)

16. ATP:dADP phosphotransferase (rxn00839_c0), EC 2.7.4.6
   ATP + dADP ⇌ ADP + dATP  (cytosol)

17. 1-(5-Phosphoribosyl)-5-amino-4-carboxyimidazole:L-aspartate ligase (ADP-forming) (rxn03147_c0), EC 6.3.2.6
   ATP + L-Aspartate + 5'-Phosphoribosyl-4-carboxy-5-aminoimidazole → ADP + Phosphate + H+ + SAICAR  (cytosol)

18. Ribose-5-phosphate:ammonia ligase (ADP-forming) (rxn15112_c0), EC 6.3.4.7
   ATP + NH3 + alpha-D-Ribose 5-phosphate → ADP + Phosphate + H+ + 5-Phosphoribosylamine  (cytosol)

19. 5-Phospho-D-ribosylamine:glycine ligase (ADP-forming) (rxn02895_c0), EC 6.3.4.13
   ATP + Glycine + 5-Phosphoribosylamine → ADP + Phosphate + H+ + GAR  (cytosol)